Threonine and Lysine Metabolism in Leuconostoc gelidum subsp gasicomitatum LMG 18811 type strain LMG 18811
Subsystem of EMBL GEMs Leuconostoc gelidum subsp gasicomitatum LMG 18811 type strain LMG 18811, a genome-scale metabolic model of Leuconostoc gelidum subsp gasicomitatum LMG 18811 type strain LMG 18811. It holds 13 reactions and 12 genes.
The model file names no subsystems; reactions are grouped by the subsystem or pathway that their identifiers have in BiGG, VMH, KEGG or MetaCyc, so a group may be only a fragment of its pathway.

1. Aspartate kinase, EC 2.7.2.4
   L-Aspartate + ATP ⇌ 4-Phospho-L-aspartate + ADP  (cytosol)
   Genes: WP_013231652.1

2. Aspartate-semialdehyde dehydrogenase, EC 1.2.1.11
   L-Aspartate 4-semialdehyde + NADP+ + Phosphate ⇌ 4-Phospho-L-aspartate + H+ + NADPH  (cytosol)
   Genes: WP_010389765.1

3. L-allo-threonine dehydrogenase, EC 1.1.1.381
   L-Allo-threonine + NADP+ ⇌ L-2-Amino-3-oxobutanoate + H+ + NADPH  (cytosol)
   Genes: WP_013232017.1

4. Homoserine dehydrogenase (NADPH), EC 1.1.1.3
   L-Homoserine + NADP+ ⇌ L-Aspartate 4-semialdehyde + H+ + NADPH  (cytosol)
   Genes: WP_010386530.1

5. Dihydrodipicolinate synthase
   L-Aspartate 4-semialdehyde + Pyruvate → 2,3-Dihydrodipicolinate + H+ + 2 H2O  (cytosol)
   Genes: WP_013231449.1

6. Dihydrodipicolinate reductase (NADPH), EC 1.3.1.26
   2,3-Dihydrodipicolinate + H+ + NADPH → NADP+ + 2,3,4,5-Tetrahydrodipicolinate  (cytosol)
   Genes: WP_010387829.1

7. Tetrahydrodipicolinate succinylase, EC 2.3.1.117
   H2O + Succinyl-CoA + 2,3,4,5-Tetrahydrodipicolinate → CoA + N-Succinyl-2-L-amino-6-oxoheptanedioate  (cytosol)
   Genes: WP_013231610.1

8. Succinyldiaminopimelate transaminase, EC 2.6.1.17
   2-Oxoglutarate + N-Succinyl-LL-2,6-diaminoheptanedioate ⇌ L-Glutamate + N-Succinyl-2-L-amino-6-oxoheptanedioate  (cytosol)

9. Homoserine kinase, EC 2.7.1.39
   ATP + L-Homoserine → ADP + H+ + O-Phospho-L-homoserine  (cytosol)
   Genes: WP_013231651.1

10. Threonine synthase, EC 4.2.3.1
   H2O + O-Phospho-L-homoserine → Phosphate + L-Threonine  (cytosol)
   Genes: WP_041771838.1

11. Succinyl-diaminopimelate desuccinylase, EC 3.5.1.18
   H2O + N-Succinyl-LL-2,6-diaminoheptanedioate → LL-2,6-Diaminoheptanedioate + Succinate  (cytosol)
   Genes: WP_010387858.1 or WP_013231759.1

12. Diaminopimelate epimerase, EC 5.1.1.7
   LL-2,6-Diaminoheptanedioate ⇌ Meso-2,6-Diaminoheptanedioate  (cytosol)

13. Diaminopimelate decarboxylase, EC 4.1.1.20
   Meso-2,6-Diaminoheptanedioate + H+ → CO2 + L-Lysine  (cytosol)
   Genes: WP_010387836.1

Genes: WP_010389765.1, WP_013231652.1, WP_013232017.1, WP_010387836.1, WP_010387829.1, WP_013231449.1, WP_010386530.1, WP_013231651.1, WP_010387858.1, WP_013231759.1, WP_013231610.1, WP_041771838.1